Cardiolipin Biosynthesis CL(20:4(5Z,8Z,11Z,14Z)/20:4(5Z,8Z,11Z,14Z)/22:5(4Z,7Z,10Z,13Z,16Z)/18:0) (SMP0095180, PW096201)

Organism: Rattus norvegicus
Category: Metabolic

Summary
Cardiolipin (CL) is an important component of the inner mitochondrial membrane where it constitutes about 20% of the total lipid composition. It is essential for the optimal function of numerous enzymes that are involved in mitochondrial energy metabolism (Wikipedia). Cardiolipin biosynthesis occurs mainly in the mitochondria, but there also exists an alternative synthesis route for CDP-diacylglycerol that takes place in the endoplasmic reticulum. This second route may supplement this pathway. All membrane-localized enzymes are coloured dark green in the image. First, dihydroxyacetone phosphate (or glycerone phosphate) from glycolysis is used by the cytosolic enzyme glycerol-3-phosphate dehydrogenase [NAD(+)] to synthesize sn-glycerol 3-phosphate. Second, the mitochondrial outer membrane enzyme glycerol-3-phosphate acyltransferase esterifies an acyl-group to the sn-1 position of sn-glycerol 3-phosphate to form 1-acyl-sn-glycerol 3-phosphate (lysophosphatidic acid or LPA). Third, the enzyme 1-acyl-sn-glycerol-3-phosphate acyltransferase converts LPA into phosphatidic acid (PA or 1,2-diacyl-sn-glycerol 3-phosphate) by esterifying an acyl-group to the sn-2 position of the glycerol backbone. PA is then transferred to the inner mitochondrial membrane to continue cardiolipin synthesis. Fourth, magnesium-dependent phosphatidate cytidylyltransferase catalyzes the conversion of PA into CDP-diacylglycerol. Fifth, CDP-diacylglycerol--glycerol-3-phosphate 3-phosphatidyltransferase synthesizes phosphatidylglycerophosphate (PGP). Sixth, phosphatidylglycerophosphatase and protein-tyrosine phosphatase dephosphorylates PGP to form phosphatidylglycerol (PG). Last, cardiolipin synthase catalyzes the synthesis of cardiolipin by transferring a phosphatidyl group from a second CDP-diacylglycerol to PG. It requires a divalent metal cation cofactor.

Proteins
Phosphatidate cytidylyltransferase (Cds2, G3V8W2); Phosphatidylglycerophosphatase and protein-tyrosine phosphatase 1 (Ptpmt1, G3V7B6); CDP-diacylglycerol--glycerol-3-phosphate 3-phosphatidyltransferase (Pgs1, D4A5W8); Cardiolipin synthase (CMP-forming) (Crls1, Q5U2V5); Glycerol-3-phosphate dehydrogenase [NAD(+)] (Gpd1l, D3ZAP9); Glycerol-3-phosphate acyltransferase 2, mitochondrial (Gpat2, D3ZI76); 1-acylglycerol-3-phosphate O-acyltransferase 1

Metabolites
Arachidonyl-CoA; CDP-DG(20:4(5Z,8Z,11Z,14Z)/20:4(5Z,8Z,11Z,14Z)); CDP-DG(22:5(4Z,7Z,10Z,13Z,16Z)/18:0); CL(20:4(5Z,8Z,11Z,14Z)/20:4(5Z,8Z,11Z,14Z)/22:5(4Z,7Z,10Z,13Z,16Z)/18:0); Coenzyme A; Cytidine monophosphate; Cytidine triphosphate; Dihydroxyacetone phosphate; Glycerol 3-phosphate; Hydrogen Ion; LPA(20:4(5Z,8Z,11Z,14Z)/0:0); NAD; NADH; PA(20:4(5Z,8Z,11Z,14Z)/20:4(5Z,8Z,11Z,14Z)); PG(20:4(5Z,8Z,11Z,14Z)/20:4(5Z,8Z,11Z,14Z)); PGP(20:4(5Z,8Z,11Z,14Z)/20:4(5Z,8Z,11Z,14Z)); Phosphate; Pyrophosphate; Water

Reactions and transport
1. NADH + Dihydroxyacetone phosphate + Hydrogen Ion => NAD + Glycerol 3-phosphate; enzyme: Glycerol-3-phosphate dehydrogenase [NAD(+)], cytoplasmic (Gpd1l)
2. Arachidonyl-CoA + Glycerol 3-phosphate => Coenzyme A + LPA(20:4(5Z,8Z,11Z,14Z)/0:0); enzyme: Glycerol-3-phosphate acyltransferase 2, mitochondrial (Gpat2)
3. LPA(20:4(5Z,8Z,11Z,14Z)/0:0) + Arachidonyl-CoA => Coenzyme A + PA(20:4(5Z,8Z,11Z,14Z)/20:4(5Z,8Z,11Z,14Z)); enzyme: 1-acylglycerol-3-phosphate O-acyltransferase 1
4. Transport: PA(20:4(5Z,8Z,11Z,14Z)/20:4(5Z,8Z,11Z,14Z)) [Mitochondrial Outer Membrane] => PA(20:4(5Z,8Z,11Z,14Z)/20:4(5Z,8Z,11Z,14Z)) [Mitochondrial Inner Membrane]
5. Cytidine triphosphate + PA(20:4(5Z,8Z,11Z,14Z)/20:4(5Z,8Z,11Z,14Z)) => Pyrophosphate + CDP-DG(20:4(5Z,8Z,11Z,14Z)/20:4(5Z,8Z,11Z,14Z)); enzyme: Phosphatidate cytidylyltransferase (Cds2); EC 2.7.7.41
6. CDP-DG(20:4(5Z,8Z,11Z,14Z)/20:4(5Z,8Z,11Z,14Z)) + Glycerol 3-phosphate => Cytidine monophosphate + PGP(20:4(5Z,8Z,11Z,14Z)/20:4(5Z,8Z,11Z,14Z)); enzyme: CDP-diacylglycerol--glycerol-3-phosphate 3-phosphatidyltransferase (Pgs1); EC 2.7.8.5
7. Water + PGP(20:4(5Z,8Z,11Z,14Z)/20:4(5Z,8Z,11Z,14Z)) => Phosphate + PG(20:4(5Z,8Z,11Z,14Z)/20:4(5Z,8Z,11Z,14Z)); enzyme: Phosphatidylglycerophosphatase and protein-tyrosine phosphatase 1 (Ptpmt1)
8. CDP-DG(22:5(4Z,7Z,10Z,13Z,16Z)/18:0) + PG(20:4(5Z,8Z,11Z,14Z)/20:4(5Z,8Z,11Z,14Z)) => Cytidine monophosphate + CL(20:4(5Z,8Z,11Z,14Z)/20:4(5Z,8Z,11Z,14Z)/22:5(4Z,7Z,10Z,13Z,16Z)/18:0); enzyme: Cardiolipin synthase (CMP-forming) (Crls1)

Linked pathways
Glycolysis via Dihydroxyacetone phosphate